Nicotinate and nicotinamide metabolism - Pseudomonas ogarae F113
KEGG pathway pfe00760
Organism: Pseudomonas ogarae F113 (Prokaryotes > Bacteria > other Gammaproteobacteria > Pseudomonas)
The steps and any description are KEGG's general ones. This genome's genes are matched to them by orthology.
Class: Metabolism > Metabolism of cofactors and vitamins

## NAD biosynthesis, aspartate => quinolinate => NAD (module M00115, complete in this genome)
1) L-Aspartate => Iminoaspartate. L-Aspartate + Oxygen <=> Iminoaspartate + Hydrogen peroxide (R00481, EC 1.4.3.16). Catalysed by L-aspartate oxidase: nadB (PSF113_1412).
2) Iminoaspartate => Quinolinate. Quinolinate + 2 H2O + Orthophosphate <=> Iminoaspartate + Glycerone phosphate (R04292, EC 2.5.1.72). Catalysed by quinolinate synthase: nadA (PSF113_4598).
3) Quinolinate => Nicotinate D-ribonucleotide. Nicotinate D-ribonucleotide + Diphosphate + CO2 <=> Quinolinate + 5-Phospho-alpha-D-ribose 1-diphosphate (R03348, EC 2.4.2.19). Catalysed by nicotinate-nucleotide pyrophosphorylase (carboxylating): nadC (PSF113_0878).
4) Nicotinate D-ribonucleotide <=> Deamino-NAD+. ATP + Nicotinate D-ribonucleotide <=> Diphosphate + Deamino-NAD+ (R03005, EC 2.7.7.18). Catalysed by nicotinate-nucleotide adenylyltransferase: nadD (PSF113_5161).
5) Deamino-NAD+ => NAD+. ATP + Deamino-NAD+ + Ammonia <=> AMP + Diphosphate + NAD+ (R00189, EC 6.3.1.5). Catalysed by NAD+ synthase: PSF113_0588.

## Further reactions
* Maleic acid <=> Fumarate (R01087, EC 5.2.1.1). Catalysed by maleate isomerase: PSF113_3457.
* Succinate semialdehyde => Succinate. Succinate semialdehyde + NAD+ + H2O <=> Succinate + NADH + H+ (R00713, EC 1.2.1.16). Catalysed by succinate-semialdehyde dehydrogenase / glutarate-semialdehyde dehydrogenase: gabD (PSF113_0176), PSF113_2246.
* Succinate semialdehyde => Succinate. Succinate semialdehyde + NADP+ + H2O <=> Succinate + NADPH + H+ (R00714, EC 1.2.1.16, 1.2.1.79). Catalysed by succinate-semialdehyde dehydrogenase / glutarate-semialdehyde dehydrogenase: gabD, PSF113_2246.
* Nicotinate D-ribonucleotide <=> Nicotinate. Nicotinate D-ribonucleotide + Diphosphate + ADP + Orthophosphate <=> Nicotinate + 5-Phospho-alpha-D-ribose 1-diphosphate + ATP + H2O + H+ (R01724, EC 6.3.4.21). Catalysed by nicotinate phosphoribosyltransferase: PSF113_0589.
* Nicotinate D-ribonucleotide => Nicotinate D-ribonucleoside. Nicotinate D-ribonucleotide + H2O <=> Nicotinate D-ribonucleoside + Orthophosphate (R03346, EC 3.1.3.5). Catalysed by 5'-nucleotidase: PSF113_1690; 5'/3'-nucleotidase: surE (PSF113_1161).
* Deamino-NAD+ => Nicotinate D-ribonucleotide. Deamino-NAD+ + H2O <=> AMP + Nicotinate D-ribonucleotide (R03004, EC 3.6.1.22, 3.6.1.9). Catalysed by NAD+ diphosphatase: PSF113_2641; nucleoside triphosphate diphosphatase: mazG (PSF113_4424).
* Nicotinamide => Nicotinate. Nicotinamide + H2O <=> Nicotinate + Ammonia (R01268, EC 3.5.1.19). Catalysed by nicotinamidase/pyrazinamidase: PSF113_2332.
* NAD+ => Nicotinamide D-ribonucleotide. NAD+ + H2O <=> AMP + Nicotinamide D-ribonucleotide (R00103, EC 3.6.1.22, 3.6.1.9). Catalysed by NAD+ diphosphatase: PSF113_2641; nucleoside triphosphate diphosphatase: mazG.
* Nicotinamide D-ribonucleotide <=> NAD+. ATP + Nicotinamide D-ribonucleotide <=> Diphosphate + NAD+ (R00137, EC 2.7.7.18). Catalysed by nicotinate-nucleotide adenylyltransferase: nadD.
* NAD+ => NADP+. ATP + NAD+ <=> ADP + NADP+ (R00104, EC 2.7.1.23). Catalysed by NAD+ kinase: PSF113_3635.
* NAD+ <=> NADP+. NADPH + NAD+ <=> NADP+ + NADH (R00112, EC 1.6.1.1). Catalysed by NAD(P) transhydrogenase: sth (PSF113_3971).
* NAD+ => Nicotinamide. NAD+ + Histone N6-acetyl-L-lysine + H2O <=> Nicotinamide + Histone-L-lysine + O-Acetyl-ADP-ribose + H+ (R10633, EC 2.3.1.286). Catalysed by NAD-dependent protein deacetylase/lipoamidase: PSF113_3036.
* NAD+ => Nicotinamide. NAD+ + Protein N6-acetyl-L-lysine + H2O <=> Nicotinamide + Protein lysine + O-Acetyl-ADP-ribose + H+ (R10634, EC 2.3.1.286). Catalysed by NAD-dependent protein deacetylase/lipoamidase: PSF113_3036.
* NAD+ <=> NADP+. NADPH + NAD+ + H+ <=> NADP+ + NADH + H+ (R13176, EC 7.1.1.1). Catalysed by proton-translocating NAD(P)+ transhydrogenase subunit alpha: pntAB (PSF113_0148), pntAA (PSF113_0149); proton-translocating NAD(P)+ transhydrogenase subunit beta: pntB (PSF113_0147).
* Nicotinamide D-ribonucleotide => Nicotinate D-ribonucleotide. Nicotinamide D-ribonucleotide + H2O <=> Nicotinate D-ribonucleotide + Ammonia (R02322, EC 3.5.1.42). Catalysed by nicotinamide-nucleotide amidase: cinA (PSF113_1191), PSF113_2931.
* Nicotinamide D-ribonucleotide => Nicotinamide-beta-riboside. Nicotinamide D-ribonucleotide + H2O <=> Nicotinamide-beta-riboside + Orthophosphate (R02323, EC 3.1.3.5). Catalysed by 5'-nucleotidase: PSF113_1690; 5'/3'-nucleotidase: surE.

## Modules complete in this genome
* NAD biosynthesis, aspartate => quinolinate => NAD (M00115)
